AGORA 1.03 Clostridium cadaveris AGR2141: Pyruvate metabolism
Organism: Clostridium cadaveris AGR2141
21 reactions and 34 genes.

- Aminoacetaldehyde + H2O + NAD+ ⇌ Glycine + 2 H+ + NADH in the cytosol. aldehyde dehydrogenase (aminoacetaldehyde, nad[c]), encoded by g.208696.CDS.319.
- D-Glyceraldehyde + H+ + NADH ⇌ Glycerol + NAD+ in the cytosol. alcohol dehydrogenase (glycerol) (EC 1.1.1.21, 1.1.1.72), encoded by g.208696.CDS.659 or g.208696.CDS.391 or g.208696.CDS.586 or g.208696.CDS.2973 or g.208696.CDS.696 or g.208696.CDS.1686 or g.208696.CDS.1945.
- butanol + NAD+ ⇌ Butanal + H+ + NADH in the cytosol. alcohol dehydrogenase (butanol) (EC 1.1.1, 1.1.1.-), encoded by unknown gene and (g.208696.CDS.1473 or g.208696.CDS.2698).
- H2O + (R)-S-lactoylglutathionate(1-) → Reduced glutathione + H+ + (R)-lactate in the cytosol. Hydroxyacylglutathione Hydrolase (EC 3.1.2.6), encoded by g.208696.CDS.1570.
- 2 Ferricytochrome c + (R)-lactate → 2 Ferrocytochrome C + 2 H+ + pyruvate in the cytosol. D-Lactate dehydrogenase irreversible, encoded by g.208696.CDS.1691 or g.208696.CDS.2524.
- (R)-lactate + NAD+ ⇌ H+ + NADH + pyruvate in the cytosol. D-Lactate Dehydrogenase (EC 1.1.1.28), encoded by (g.208696.CDS.1691 or g.208696.CDS.2524) or (g.208696.CDS.2524 or g.208696.CDS.1691).
- CoA + pyruvate → Acetyl-CoA + Formate in the cytosol. pyruvate formate lyase (EC 2.3.1.54), encoded by (g.208696.CDS.693 or g.208696.CDS.773 or g.208696.CDS.2135 or g.208696.CDS.539) or (g.208696.CDS.677 or g.208696.CDS.1397 or g.208696.CDS.755 or g.208696.CDS.2840).
- acetaldehyde + CoA + NAD+ ⇌ Acetyl-CoA + H+ + NADH in the cytosol. acetaldehyde dehydrogenase (acetylating) (EC 1.2.1.10), encoded by g.208696.CDS.659 or g.208696.CDS.1686.
- Acetyl-CoA + Carboxybiotin-carboxyl-carrier protein → Holocarboxylase (biotin covalent bound to Lys residue of apoC) + Malonyl-CoA in the cytosol. Acetyl-CoA:carbon-dioxide ligase (ADP-forming), encoded by g.208696.CDS.1901 and g.208696.CDS.1510.
- Acetyl-CoA + CO2 + Reduced ferredoxin ⇌ CoA + Oxidized ferredoxin + H+ + pyruvate in the cytosol. Pyruvate-flavodoxin oxidoreductase (EC 1.2.7.-), encoded by g.208696.CDS.1717 or g.208696.CDS.1189.
- Acetyl-CoA + phosphate ⇌ Acetyl phosphate + CoA in the cytosol. phosphotransacetylase (EC 2.3.1.8), encoded by g.208696.CDS.1596.
- acetate + ATP ⇌ Acetyl phosphate + ADP in the cytosol. acetate kinase (EC 2.7.2.1, 2.7.2.15), encoded by g.208696.CDS.1729.
- Acetyl phosphate + H2O → acetate + H+ + phosphate in the cytosol. acylphosphatase (2) (EC 3.6.1.7), encoded by g.208696.CDS.1278.
- acetate + Diphosphate → Acetyl phosphate + phosphate in the cytosol. Pyrophosphate:acetate phosphotransferase, encoded by g.208696.CDS.2872.
- (R)-lactate + Ubiquinone-8 → pyruvate + Ubiquinol-8 in the cytosol. D-lactate dehydrogenase, encoded by g.208696.CDS.1691 or g.208696.CDS.2524.
- (S)-lactate → acetaldehyde + Formate in the cytosol. S lactate acetaldehyde lyase formate forming, irreversible, encoded by g.208696.CDS.702.
- 2 Ferricytochrome c + (S)-lactate → 2 Ferrocytochrome C + 2 H+ + pyruvate in the cytosol. L-Lactate dehydrogenase, irreversible, encoded by g.208696.CDS.2016 or g.208696.CDS.113.
- (S)-lactate + Ubiquinone-8 → pyruvate + Ubiquinol-8 in the cytosol. L-Lactate dehydrogenase (ubiquinone) (EC 1.1.2.3), encoded by g.208696.CDS.2016 or g.208696.CDS.113.
- (S)-lactate + Menaquinone 8 → Menaquinol 8 + pyruvate in the cytosol. L-Lactate dehydrogenase (menaquinone) (EC 1.1.2.3), encoded by g.208696.CDS.2016 or g.208696.CDS.113.
- (S)-malate(2-) + NADP+ → CO2 + NADPH + pyruvate in the cytosol. Malic Enzyme (NADP) (EC 1.1.1.40), encoded by g.208696.CDS.2548.
- Dihydroxyacetone phosphate → methylglyoxal + phosphate in the cytosol. Methylglyoxal Synthase (EC 4.2.3.3), encoded by g.208696.CDS.1715.

Genes: g.208696.CDS.319, g.208696.CDS.659, g.208696.CDS.1686, g.208696.CDS.1901, g.208696.CDS.1510, g.208696.CDS.1729, g.208696.CDS.1278, g.208696.CDS.391, g.208696.CDS.586, g.208696.CDS.2973, g.208696.CDS.696, g.208696.CDS.1945, g.208696.CDS.1473, g.208696.CDS.2698, g.208696.CDS.1691, g.208696.CDS.2524, g.208696.CDS.1570, g.208696.CDS.702, g.208696.CDS.2016, g.208696.CDS.113, g.208696.CDS.2548, g.208696.CDS.1715, g.208696.CDS.693, g.208696.CDS.773, g.208696.CDS.2135, g.208696.CDS.539, g.208696.CDS.677, g.208696.CDS.1397, g.208696.CDS.755, g.208696.CDS.2840, g.208696.CDS.1717, g.208696.CDS.1189, g.208696.CDS.2872, g.208696.CDS.1596